A KEGG organism pathway
Organism: Aquimarina sp. AD1 (Prokaryotes > Bacteria > Bacteroidota > Aquimarina)
The steps and any description are KEGG's general ones. This genome's genes are matched to them by orthology.

## Genes
htpG (D1815_22830): molecular chaperone HtpG [K04079]
D1815_07040: tRNA-Met [K14230]
D1815_13845: tRNA-Met [K14230]
D1815_15620: tRNA-Met [K14230]
dnaK (D1815_08360): molecular chaperone DnaK [K04043]
groL (D1815_14075): chaperonin GroEL [K04077; EC 5.6.1.7]

This pathway is Integrated stress response (ISR) signaling pathway - Aquimarina sp. AD1.
KEGG pathway aqa04156
Class: Cellular Processes > Cell growth and death
